One subsystem of 11172 (SBRG/Pseudomonas_putida_GEMs), a genome-scale metabolic model of an organism or community that the file does not name: 5 reactions and 5 genes.
The model file names no subsystems; reactions are grouped by the subsystem or pathway that their identifiers have in BiGG, VMH, KEGG or MetaCyc, so a group may be only a fragment of its pathway.

reaction | equation | compartment | EC | gene rule | PMID
Glycolate oxidase | Glycolate + O2 → Glyoxylate + Hydrogen peroxide | cytosol | 1.1.3.15 | PP_3745 and PP_3746 and PP_3747 | -
glyoxylate oxidase | Glyoxylate + H2O + O2 → Hydrogen peroxide + H+ + Oxalate | cytosol | 1.2.3.5 | - | -
glycine oxidase | Glycine + H2O + O2 → Glyoxylate + Hydrogen peroxide + Ammonium | cytosol | 1.4.3.19, 1.4.3.3 | PP_0612 | -
Tartrate dehydrogenase | NAD+ + Meso Tartaric acid ⇌ H+ + NADH + Oxaloglycolate | cytosol | 1.1.1.93 | ycsA | -
Tartrate dehydrogenase | NAD+ + L-tartrate ⇌ H+ + NADH + Oxaloglycolate | cytosol | 1.1.1.93 | ycsA | -

Subsystem: Glyoxylate and dicarboxylate metabolism